Pathway: Degradation of aromatic compounds - Magnolia sinica
KEGG pathway msin01220
Organism: Magnolia sinica (Eukaryotes > Plants > other Core angiosperms > Magnolia family)
The steps and any description are KEGG's general ones. This genome's genes are matched to them by orthology.
Class: Pathway map

[Reactions]
- trans-Cinnamate => 4-Coumarate. trans-Cinnamate + [Reduced NADPH---hemoprotein reductase] + Oxygen <=> 4-Coumarate + [Oxidized NADPH---hemoprotein reductase] + H2O (R02253, EC 1.14.14.91). Catalysed by trans-cinnamate 4-monooxygenase: 131217570, 131217571, 131223866, 131253618.
- 6-Hydroxyhexanoic acid => Adipate semialdehyde. 6-Hydroxyhexanoic acid + NADP+ <=> Adipate semialdehyde + NADPH + H+ (R05231, EC 1.1.1.2). Catalysed by alcohol dehydrogenase (NADP+): 131236911, 131243833.
- 1-Hydroxymethylnaphthalene => 1-Naphthaldehyde. 1-Hydroxymethylnaphthalene + NAD+ <=> 1-Naphthaldehyde + NADH + H+ (R06917, EC 1.1.1.1). Catalysed by S-(hydroxymethyl)glutathione dehydrogenase / alcohol dehydrogenase: 131232840, 131232841, 131232842, 131234348, 131242341, 131242342, 131245764.
- (2-Naphthyl)methanol => 2-Naphthaldehyde. (2-Naphthyl)methanol + NAD+ <=> 2-Naphthaldehyde + NADH + H+ (R06927, EC 1.1.1.1). Catalysed by S-(hydroxymethyl)glutathione dehydrogenase / alcohol dehydrogenase: 131232840, 131232841, 131232842, 131234348, 131242341, 131242342, 131245764.
- Cinnamoyl-CoA => p-Coumaroyl-CoA. Cinnamoyl-CoA + [Reduced NADPH---hemoprotein reductase] + Oxygen <=> p-Coumaroyl-CoA + [Oxidized NADPH---hemoprotein reductase] + H2O (R08815, EC 1.14.14.91). Catalysed by trans-cinnamate 4-monooxygenase: 131217570, 131217571, 131223866, 131253618.
